Biosynthesis of nucleotide sugars - Halomonas sp. NyZ770
KEGG pathway hany01250
Organism: Halomonas sp. NyZ770 (Prokaryotes > Bacteria > other Gammaproteobacteria > Halomonas)
Projected from a reference pathway through KEGG orthologs, so not all of it need apply to this organism.
Only part of this genome's gene assignments is listed here.
Class: Pathway map

UDP-MurNAc biosynthesis, Fru-6P => UDP-MurNAc (module M00995, complete in this genome)
(1) D-Fructose 6-phosphate => D-Glucosamine 6-phosphate. L-Glutamine + D-Fructose 6-phosphate <=> L-Glutamate + D-Glucosamine 6-phosphate (R00768, EC 2.6.1.16). Catalysed by glutamine---fructose-6-phosphate transaminase (isomerizing): glmS (LG409_06205), glmS (LG409_18410).
(2) D-Glucosamine 6-phosphate => alpha-D-Glucosamine 1-phosphate. alpha-D-Glucosamine 1-phosphate <=> D-Glucosamine 6-phosphate (R02060, EC 5.4.2.10). Catalysed by phosphoglucosamine mutase: glmM (LG409_01735), glmM (LG409_06210).
(3) alpha-D-Glucosamine 1-phosphate => N-Acetyl-alpha-D-glucosamine 1-phosphate. Acetyl-CoA + alpha-D-Glucosamine 1-phosphate <=> CoA + N-Acetyl-alpha-D-glucosamine 1-phosphate (R05332, EC 2.3.1.157). Catalysed by bifunctional UDP-N-acetylglucosamine pyrophosphorylase / glucosamine-1-phosphate N-acetyltransferase: glmU (LG409_18415).
(4) N-Acetyl-alpha-D-glucosamine 1-phosphate => UDP-N-acetyl-alpha-D-glucosamine. UTP + N-Acetyl-alpha-D-glucosamine 1-phosphate <=> Diphosphate + UDP-N-acetyl-alpha-D-glucosamine (R00416, EC 2.7.7.23). Catalysed by bifunctional UDP-N-acetylglucosamine pyrophosphorylase / glucosamine-1-phosphate N-acetyltransferase: glmU.
(5) UDP-N-acetyl-alpha-D-glucosamine => UDP-N-acetyl-3-(1-carboxyvinyl)-D-glucosamine. Phosphoenolpyruvate + UDP-N-acetyl-alpha-D-glucosamine <=> UDP-N-acetyl-3-(1-carboxyvinyl)-D-glucosamine + Orthophosphate (R00660, EC 2.5.1.7). Catalysed by UDP-N-acetylglucosamine 1-carboxyvinyltransferase: murA (LG409_07025).
(6) UDP-N-acetyl-3-(1-carboxyvinyl)-D-glucosamine => UDP-N-acetylmuramate. UDP-N-acetylmuramate + NAD+ <=> UDP-N-acetyl-3-(1-carboxyvinyl)-D-glucosamine + NADH + H+ (R03191, EC 1.3.1.98). Catalysed by UDP-N-acetylmuramate dehydrogenase: murB (LG409_07280). Alternatively: UDP-N-acetylmuramate + NADP+ <=> UDP-N-acetyl-3-(1-carboxyvinyl)-D-glucosamine + NADPH + H+ (R03192, EC 1.3.1.98). Catalysed by UDP-N-acetylmuramate dehydrogenase: murB.

ADP-LDmanHep biosynthesis, sedoheptulose-7P => ADP-LDmanHep (module M00064, complete in this genome)
(1) Sedoheptulose 7-phosphate => D-glycero-beta-D-manno-Heptose 7-phosphate. Reaction R05645.
(2) D-glycero-beta-D-manno-Heptose 7-phosphate => D-glycero-beta-D-manno-Heptose 1,7-bisphosphate. ATP + D-glycero-beta-D-manno-Heptose 7-phosphate <=> ADP + D-glycero-beta-D-manno-Heptose 1,7-bisphosphate (R05646, EC 2.7.1.167). Catalysed by D-beta-D-heptose 7-phosphate kinase / D-beta-D-heptose 1-phosphate adenosyltransferase: hldE (LG409_00085).
(3) D-glycero-beta-D-manno-Heptose 1,7-bisphosphate => D-glycero-beta-D-manno-Heptose 1-phosphate. D-glycero-beta-D-manno-Heptose 1,7-bisphosphate + H2O <=> D-glycero-beta-D-manno-Heptose 1-phosphate + Orthophosphate (R05647, EC 3.1.3.82). Catalysed by D-glycero-D-manno-heptose 1,7-bisphosphate phosphatase: gmhB (LG409_00025).
(4) D-glycero-beta-D-manno-Heptose 1-phosphate => ADP-D-glycero-beta-D-manno-heptose. ATP + D-glycero-beta-D-manno-Heptose 1-phosphate <=> Diphosphate + ADP-D-glycero-beta-D-manno-heptose (R05644, EC 2.7.7.70). Catalysed by D-beta-D-heptose 7-phosphate kinase / D-beta-D-heptose 1-phosphate adenosyltransferase: hldE.
(5) ADP-D-glycero-beta-D-manno-heptose <=> ADP-L-glycero-beta-D-manno-heptose (R05176, EC 5.1.3.20). Catalysed by ADP-L-glycero-D-manno-heptose 6-epimerase: rfaD (LG409_00045).

dTDP-L-Rha biosynthesis, Glc-1P => dTDP-L-Rha (module M00793, complete in this genome)
(1) D-Glucose 1-phosphate => dTDP-glucose. dTTP + D-Glucose 1-phosphate <=> Diphosphate + dTDP-glucose (R02328, EC 2.7.7.24). Catalysed by glucose-1-phosphate thymidylyltransferase: rfbA (LG409_06145).
(2) dTDP-glucose => dTDP-4-oxo-6-deoxy-D-glucose. dTDP-glucose <=> dTDP-4-oxo-6-deoxy-D-glucose + H2O (R06513, EC 4.2.1.46). Catalysed by dTDP-glucose 4,6-dehydratase: rfbB (LG409_06130).
(3) dTDP-4-oxo-6-deoxy-D-glucose <=> dTDP-4-dehydro-beta-L-rhamnose (R06514, EC 5.1.3.13). Catalysed by dTDP-4-dehydrorhamnose 3,5-epimerase: rfbC (LG409_06150).
(4) dTDP-4-dehydro-beta-L-rhamnose => dTDP-L-rhamnose. Reaction R02777.

CMP-KDO biosynthesis, ribulose-5P => CMP-KDO (module M00063, complete in this genome)
(1) D-Ribulose 5-phosphate => D-Arabinose 5-phosphate. Reaction R01530.
(2) D-Arabinose 5-phosphate => 3-Deoxy-D-manno-octulosonate 8-phosphate. 3-Deoxy-D-manno-octulosonate 8-phosphate + Orthophosphate <=> Phosphoenolpyruvate + D-Arabinose 5-phosphate + H2O (R03254, EC 2.5.1.55). Catalysed by 2-dehydro-3-deoxyphosphooctonate aldolase (KDO 8-P synthase): kdsA (LG409_12390), kdsA (LG409_14500).
(3) 3-Deoxy-D-manno-octulosonate 8-phosphate => 3-Deoxy-D-manno-octulosonate. Reaction R03350.
(4) 3-Deoxy-D-manno-octulosonate => CMP-3-deoxy-D-manno-octulosonate. CTP + 3-Deoxy-D-manno-octulosonate <=> Diphosphate + CMP-3-deoxy-D-manno-octulosonate (R03351, EC 2.7.7.38). Catalysed by 3-deoxy-manno-octulosonate cytidylyltransferase (CMP-KDO synthetase): kdsB (LG409_07270).

UDP-Glc biosynthesis, Glc => UDP-Glc (module M00549, complete in this genome)
(1) alpha-D-Glucose => alpha-D-Glucose 6-phosphate. ATP + alpha-D-Glucose <=> ADP + alpha-D-Glucose 6-phosphate (R01786, EC 2.7.1.2). Catalysed by glucokinase: glk (LG409_10630).
(2) alpha-D-Glucose 6-phosphate => D-Glucose 1-phosphate. D-Glucose 1-phosphate <=> alpha-D-Glucose 6-phosphate (R00959, EC 5.4.2.2). Catalysed by phosphoglucomutase: pgm (LG409_06280).
(3) D-Glucose 1-phosphate => UDP-glucose. Reaction R00289.

Further reactions
* D-glycero-alpha-D-manno-Heptose 1,7-bisphosphate => D-glycero-alpha-D-manno-Heptose 1-phosphate. D-glycero-alpha-D-manno-Heptose 1,7-bisphosphate + H2O <=> D-glycero-alpha-D-manno-Heptose 1-phosphate + Orthophosphate (R09771, EC 3.1.3.83). Catalysed by D-glycero-D-manno-heptose 1,7-bisphosphate phosphatase: gmhB.
* N-Acetylmuramic acid 6-phosphate => N-Acetylmuramate. N-Acetylmuramic acid 6-phosphate + H2O <=> N-Acetylmuramate + Orthophosphate (R11785, EC 3.1.3.105). Catalysed by N-acetyl-D-muramate 6-phosphate phosphatase: LG409_08785.
* UDP-N-acetyl-alpha-D-glucosamine <=> UDP-N-acetyl-D-mannosamine (R00420, EC 5.1.3.14). Catalysed by UDP-N-acetylglucosamine 2-epimerase (non-hydrolysing): wecB (LG409_06170).
* alpha-D-Glucose 6-phosphate <=> D-Fructose 6-phosphate (R13199, EC 5.3.1.9). Catalysed by glucose-6-phosphate isomerase: pgi (LG409_06285), pgi (LG409_06580), pgi (LG409_10800).

Modules complete in this genome
* CMP-KDO biosynthesis, ribulose-5P => CMP-KDO (M00063)
* ADP-LDmanHep biosynthesis, sedoheptulose-7P => ADP-LDmanHep (M00064)
* UDP-Glc biosynthesis, Glc => UDP-Glc (M00549)
* dTDP-L-Rha biosynthesis, Glc-1P => dTDP-L-Rha (M00793)
* UDP-GlcNAc biosynthesis, prokaryotes, Fru-6P => UDP-GlcNAc (M00909)
* UDP-MurNAc biosynthesis, Fru-6P => UDP-MurNAc (M00995)
* UDP-ManNAcA biosynthesis, UDP-GlcNAc => UDP-ManNAcA (M01014)
* UDP-MurNAc biosynthesis, anhMurNAc => UDP-MurNAc (M00996)
